Inositol phosphate metabolism in Bacteroides faecis MAJ27
Subsystem of AGORA2 Bacteroides faecis MAJ27, a genome-scale metabolic model of Bacteroides faecis MAJ27, version 2.01. It holds 5 reactions and 4 genes.

1. Myo-inositol-1-phosphate isomerase, EC 5.5.1.4
   1D-myo-inositol 1-phosphate(2-) ⇌ D-Glucose 6-phosphate  (cytosol)
   Genes: g.23927.CDS.3951

2. Myo-Inositol 1-Phosphatase, EC 3.1.3.25
   H2O + 1D-myo-inositol 1-phosphate(2-) → myo-inositol + phosphate  (cytosol)
   Genes: g.23927.CDS.506

3. inositol 2 dehydrogenase, EC 1.1.1.18
   myo-inositol + NAD+ → 2-Inosose + H+ + NADH  (cytosol)
   Genes: g.23927.CDS.4363 or g.23927.CDS.4224

4. Myo-Inositol 3-Phosphatase, EC 3.1.3.25
   H2O + 1D-myo-inositol 3-phosphate(2-) → myo-inositol + phosphate  (cytosol)
   Genes: g.23927.CDS.506

5. Myo-Inositol 4-Phosphatase, EC 3.1.3.25
   H2O + 1D-myo-inositol 4-phosphate(2-) → myo-inositol + phosphate  (cytosol)
   Genes: g.23927.CDS.506

Genes: g.23927.CDS.4363, g.23927.CDS.4224, g.23927.CDS.3951, g.23927.CDS.506